Pathway: Base excision repair - Synechococcus sp. WH 8109
KEGG pathway syh03410
Organism: Synechococcus sp. WH 8109 (Prokaryotes > Bacteria > Cyanobacteriota > Synechococcus)
Genes are placed on KEGG's reference pathway by orthology. The organism may not use every step.
Class: Genetic Information Processing > Replication and repair

Genes:
nth (Syncc8109_1172): endonuclease III [K10773; EC 3.2.2.-, 4.2.99.18]
mutY (Syncc8109_0122): mutator mutT protein [K03575; EC 3.2.2.31]
Syncc8109_0292: DNA-3-methyladenine glycosylase [K03652; EC 3.2.2.21]
Syncc8109_0539: formamidopyrimidine-DNA glycosylase [K10563; EC 3.2.2.23, 4.2.99.18]
Syncc8109_1391: phage SPO1 DNA polymerase-related protein [K21929; EC 3.2.2.27]
Syncc8109_0726: exodeoxyribonuclease III [K01142; EC 3.1.11.2]
recJ (Syncc8109_1347): single-stranded-DNA-specific exonuclease RecJ [K07462; EC 3.1.-.-]
Syncc8109_2629: DNA ligase, NAD-dependent [K01972; EC 6.5.1.2]
